Cardiolipin Biosynthesis CL(i-14:0/a-13:0/a-17:0/i-18:0)[rac] (PW573466)

Organism: Bos taurus
Category: Metabolic
Propagated by homology from PW364278

Summary:
Cardiolipin (CL) is an important component of the inner mitochondrial membrane where it constitutes about 20% of the total lipid composition. It is essential for the optimal function of numerous enzymes that are involved in mitochondrial energy metabolism (Wikipedia). Cardiolipin biosynthesis occurs mainly in the mitochondria, but there also exists an alternative synthesis route for CDP-diacylglycerol that takes place in the endoplasmic reticulum. This second route may supplement this pathway. All membrane-localized enzymes are coloured dark green in the image. First, dihydroxyacetone phosphate (or glycerone phosphate) from glycolysis is used by the cytosolic enzyme glycerol-3-phosphate dehydrogenase [NAD(+)] to synthesize sn-glycerol 3-phosphate. Second, the mitochondrial outer membrane enzyme glycerol-3-phosphate acyltransferase esterifies an acyl-group to the sn-1 position of sn-glycerol 3-phosphate to form 1-acyl-sn-glycerol 3-phosphate (lysophosphatidic acid or LPA). Third, the enzyme 1-acyl-sn-glycerol-3-phosphate acyltransferase converts LPA into phosphatidic acid (PA or 1,2-diacyl-sn-glycerol 3-phosphate) by esterifying an acyl-group to the sn-2 position of the glycerol backbone. PA is then transferred to the inner mitochondrial membrane to continue cardiolipin synthesis. Fourth, magnesium-dependent phosphatidate cytidylyltransferase catalyzes the conversion of PA into CDP-diacylglycerol. Fifth, CDP-diacylglycerol--glycerol-3-phosphate 3-phosphatidyltransferase synthesizes phosphatidylglycerophosphate (PGP). Sixth, phosphatidylglycerophosphatase and protein-tyrosine phosphatase dephosphorylates PGP to form phosphatidylglycerol (PG). Last, cardiolipin synthase catalyzes the synthesis of cardiolipin by transferring a phosphatidyl group from a second CDP-diacylglycerol to PG. It requires a divalent metal cation cofactor.

Proteins:
Glycerol-3-phosphate dehydrogenase [NAD(+)], cytoplasmic (GPD1, Q5EA88); Glycerol-3-phosphate dehydrogenase [NAD(+)], cytoplasmic (GPD1, Q2HJE6); Phosphatidate cytidylyltransferase 2 (CDS2, A0JNC1); CDP-diacylglycerol--glycerol-3-phosphate 3-phosphatidyltransferase, mitochondrial (PGS1, Q2KJ28); Glycerol-3-phosphate acyltransferase; 1-Acyl-sn-glycerol-3-phosphate acyltransferase epsilon; Phosphatidylglycerophosphatase and protein-tyrosine phosphatase 1; Cardiolipin synthase

Genes in the diagram:
GPAM, AGPAT4, PTPMT1, CRLS1

Metabolites:
Anteisotridecanoyl-CoA; CDP-DG(a-17:0/i-18:0); CDP-DG(i-14:0/a-13:0); Coenzyme A; Cytidine monophosphate; Cytidine triphosphate; Dihydroxyacetone phosphate; Glycerol 3-phosphate; Hydrogen Ion; Isotetradecanoyl-CoA; LysoPA(i-14:0/0:0); NAD; NADH; PA(i-14:0/a-13:0); PG(16:0/16:0); PGP(i-14:0/a-13:0); Phosphate; Pyrophosphate; Water

Reactions among these elements:
1. Dihydroxyacetone phosphate + NADH => Glycerol 3-phosphate + NAD; catalysed by Glycerol-3-phosphate dehydrogenase [NAD(+)], cytoplasmic (GPD1)
2. Isotetradecanoyl-CoA + Glycerol 3-phosphate => Coenzyme A + LysoPA(i-14:0/0:0); catalysed by Glycerol-3-phosphate acyltransferase
3. LysoPA(i-14:0/0:0) + Anteisotridecanoyl-CoA => PA(i-14:0/a-13:0) + Coenzyme A; catalysed by 1-Acyl-sn-glycerol-3-phosphate acyltransferase epsilon
4. Cytidine triphosphate + PA(i-14:0/a-13:0) => Pyrophosphate + CDP-DG(i-14:0/a-13:0); catalysed by Phosphatidate cytidylyltransferase 2
5. CDP-DG(i-14:0/a-13:0) + Glycerol 3-phosphate => PGP(i-14:0/a-13:0) + Cytidine monophosphate; catalysed by CDP-diacylglycerol--glycerol-3-phosphate 3-phosphatidyltransferase, mitochondrial